One subsystem of A3R04 (sirno/niche_expansion_data), a genome-scale metabolic model of an organism or community that the file does not name: 6 reactions and 6 genes.
The model file names no subsystems; reactions are grouped by the subsystem or pathway that their identifiers have in BiGG, VMH, KEGG or MetaCyc, so a group may be only a fragment of its pathway.

1. L-alanine dehydrogenase, EC 1.4.1.1
   L-Alanine + H2O + NAD+ → H+ + NADH + Ammonium + Pyruvate  (cytosol)
   Genes: SEED_fig_6666666_289163_peg_861

2. Carboxyspermidine dehydrogenase, EC 1.5.1.43
   L-Aspartate 4-semialdehyde + H+ + NADPH + Putrescine → H2O + NADP+ + Carboxyspermidine  (cytosol)
   Genes: SEED_fig_6666666_289163_peg_2685

3. Carboxynorspermidine decarboxylase, EC 4.1.1.96
   H+ + Carboxyspermidine → CO2 + Spermidine  (cytosol)
   Genes: SEED_fig_6666666_289163_peg_2684

4. Ornithine transacetylase, EC 2.3.1.35
   N2-Acetyl-L-ornithine + L-Glutamate ⇌ N-Acetyl-L-glutamate + Ornithine  (cytosol)
   Genes: SEED_fig_6666666_289163_peg_4070

5. Phenylacetate-CoA ligase (indoleacetate)
   ATP + CoA + Indole 3 acetate → AMP + Diphosphate + S-2-(indol-3-yl)acetyl-CoA  (cytosol)
   Genes: SEED_fig_6666666_289163_peg_3544

6. Phosphoserine:homoserine phosphotransferase
   L-Homoserine + O-Phospho-L-serine → O-Phospho-L-homoserine + L-Serine  (cytosol)
   Genes: SEED_fig_6666666_289163_peg_1841

Subsystem: Amino Acid Metabolism